One subsystem of M_acetivorans_iMB745 (ankueken/concordant_complexes), a genome-scale metabolic model of Methanosarcina acetivorans C2A: 5 reactions and 3 genes.
The model file names no subsystems; reactions are grouped by the subsystem or pathway that their identifiers have in BiGG, VMH, KEGG or MetaCyc, so a group may be only a fragment of its pathway.

1. ASPKi
   asp-L + ATP <=> 4-Phospho-L-aspartate + ADP  (cytoplasm)
   Genes: MA_RS00690

2. HSDx
   hom-L + NAD+ <=> L-Aspartate 4-semialdehyde + H+ + NADH  (cytoplasm)
   Genes: MA_RS13380

3. THRA2i
   athr-L => Acetaldehyde + Glycine  (cytoplasm)
   Genes: glyA

4. THRAr
   thr-L <=> Acetaldehyde + Glycine  (cytoplasm)
   Genes: glyA

5. GHMT2
   Glycine + H2O + 5,10-Methylenetetrahydrofolate <=> ser-L + 5,6,7,8-Tetrahydrofolate  (cytoplasm)
   Genes: glyA

Genes: MA_RS00690, glyA, MA_RS13380

Subsystem: Glycine, serine, alanine, and threonine metabolism